2015_08_10_model (marichards/methanococcus): Methylglyoxal Metabolism
Organism: an organism or community that the file does not name
9 reactions and 3 genes.

- H2O + NAD + Glyoxalate ⇌ 2 H + NADH + Oxalate in the cytosol. aldehyde dehydrogenase (glyoxylate, NAD), no gene assigned.
- H2O + D-fructose-1_6-bisphosphate ⇌ H + Phosphate + D-fructose-1-phosphate in the cytosol. D-Fructose 1,6-bisphosphate phosphohydrolase (EC 3.1.3.68), no gene assigned.
- Phosphate + D-fructose-1-phosphate → Glycerone-phosphate + Glyceraldehyde3-phosphate in the cytosol. D-Fructose-6-phosphate D-glyceraldehyde-3-phosphate-lyase, encoded by mmp0293.
- Glyceraldehyde3-phosphate ⇌ Phosphate + 2-Oxopropanal in the cytosol. 2-Oxopropanal synthase, encoded by mmp0687.
- D-fructose-1_6-bisphosphate + 2-Oxopropanal → Glyceraldehyde3-phosphate + 6-deoxy-5-ketofructose-1-phosphate in the cytosol. 6-Deoxy-5-ketofructose-1-phosphate synthase (Fructose-1,6-bisphosphate utilizing), encoded by mmp0293.
- D-fructose-1-phosphate + 2-Oxopropanal → Glyceraldehyde3-phosphate + 6-deoxy-5-ketofructose-1-phosphate in the cytosol. 6-Deoxy-5-ketofructose-1-phosphate synthase (Fructose-1-phosphate utilizing), encoded by mmp0293.
- NADP + L-Lactaldehyde ⇌ H + NADPH + 2-Oxopropanal in the cytosol. (S)-Lactaldehyde:NADP+ oxidoreductase (EC 1.2.1.49), no gene assigned.
- Pyruvate + Formaldehyde ⇌ CO2 + Glycerone-phosphate in the cytosol. Glycerone-phosphate synthase, encoded by mmp0142.
- Coenzyme_F420 + L-Lactaldehyde → H + Reduced_coenzyme_F420 + 2-Oxopropanal in the cytosol. (S)-Lactaldehyde:F420 oxidoreductase, no gene assigned.